One subsystem of Bacteroides sp. 3_2_5 (cgj-tang/MAMBO_MCMC_run), a genome-scale metabolic model of Bacteroides sp.: 79 reactions and 15 genes.
The model file names no subsystems; reactions are grouped by the subsystem or pathway that their identifiers have in BiGG, VMH, KEGG or MetaCyc, so a group may be only a fragment of its pathway.

reaction | equation | compartment | EC | gene rule | PMID
2-methylpropionyl-ACPmalonyl-[acyl-carrier-protein] C-acyltransferase (decarboxylating) | 2-methylpropionyl-ACP,isobutyryl-ACP + H+ + Malonyl-[acyl-carrier protein] => 4-methyl-3-oxo-pentanoyl-ACP + acyl carrier protein + CO2 | cytosol | 2.3.1.41 | (0000000.0.peg.1925 and 0000000.0.peg.950) or (0000000.0.peg.4159 and 0000000.0.peg.950) | -
4-methyl-3-oxo-pentanoyl-ACPNADP+ oxidoreductase | 4-methyl-3-oxo-pentanoyl-ACP + H+ + NADPH <=> 4-methyl-3-hydroxy-pentanoyl-ACP + NADP+ | cytosol | 1.1.1.100 | 0000000.0.peg.2791 or 0000000.0.peg.4318 or 0000000.0.peg.785 | -
4-methyl-3-hydroxy-pentanoyl-ACP hydro-lyase | 4-methyl-3-hydroxy-pentanoyl-ACP => 4-methyl-trans-pent-2-enoyl-ACP + H2O | cytosol | 4.2.1.59 | 0000000.0.peg.283 | -
4-methyl-trans-pent-2-enoyl-ACPNAD+ oxidoreductase (A-specific) | 4-methyl-trans-pent-2-enoyl-ACP + H+ + NADH => 4-methyl-pentanoyl-ACP + NAD+ | cytosol | 1.3.1.9 | 0000000.0.peg.1576 | -
4-methyl-pentanoyl-ACPmalonyl-[acyl-carrier-protein] C-acyltransferase (decarboxylating) | 4-methyl-pentanoyl-ACP + H+ + Malonyl-[acyl-carrier protein] => 6-methyl-3-oxo-heptanoyl-ACP + acyl carrier protein + CO2 | cytosol | 2.3.1.41 | (0000000.0.peg.1925 and 0000000.0.peg.950) or (0000000.0.peg.4159 and 0000000.0.peg.950) | -
6-methyl-3-oxo-heptanoyl-ACPNADP+ oxidoreductase | 6-methyl-3-oxo-heptanoyl-ACP + H+ + NADPH <=> 6-methyl-3-hydroxy-heptanoyl-ACP + NADP+ | cytosol | 1.1.1.100 | 0000000.0.peg.2791 or 0000000.0.peg.4318 or 0000000.0.peg.785 | -
6-methyl-3-hydroxy-heptanoyl-ACP hydro-lyase | 6-methyl-3-hydroxy-heptanoyl-ACP => 6-methyl-trans-hept-2-enoyl-ACP + H2O | cytosol | 4.2.1.59 | 0000000.0.peg.283 | -
6-methyl-trans-hept-2-enoyl-ACPNAD+ oxidoreductase (A-specific) | 6-methyl-trans-hept-2-enoyl-ACP + H+ + NADH => 6-methyl-heptanoyl-ACP + NAD+ | cytosol | 1.3.1.9 | 0000000.0.peg.1576 | -
6-methyl-heptanoyl-ACPmalonyl-[acyl-carrier-protein] C-acyltransferase (decarboxylating) | 6-methyl-heptanoyl-ACP + H+ + Malonyl-[acyl-carrier protein] => 8-methyl-3-oxo-nonanoyl-ACP + acyl carrier protein + CO2 | cytosol | 2.3.1.41 | (0000000.0.peg.1925 and 0000000.0.peg.950) or (0000000.0.peg.4159 and 0000000.0.peg.950) | -
8-methyl-3-oxo-nonanoyl-ACPNADP+ oxidoreductase | 8-methyl-3-oxo-nonanoyl-ACP + H+ + NADPH <=> 8-methyl-3-hydroxy-nonanoyl-ACP + NADP+ | cytosol | 1.1.1.100 | 0000000.0.peg.2791 or 0000000.0.peg.4318 or 0000000.0.peg.785 | -
8-methyl-3-hydroxy-nonanoyl-ACP hydro-lyase | 8-methyl-3-hydroxy-nonanoyl-ACP => 8-methyl-trans-non-2-enoyl-ACP + H2O | cytosol | 4.2.1.59 | 0000000.0.peg.283 | -
8-methyl-trans-non-2-enoyl-ACPNAD+ oxidoreductase (A-specific) | 8-methyl-trans-non-2-enoyl-ACP + H+ + NADH => 8-methyl-nonanoyl-ACP + NAD+ | cytosol | 1.3.1.9 | 0000000.0.peg.1576 | -
8-methyl-nonanoyl-ACPmalonyl-[acyl-carrier-protein] C-acyltransferase (decarboxylating) | 8-methyl-nonanoyl-ACP + H+ + Malonyl-[acyl-carrier protein] => 10-methyl-3-oxo-undecanoyl-ACP + acyl carrier protein + CO2 | cytosol | 2.3.1.41 | (0000000.0.peg.1925 and 0000000.0.peg.950) or (0000000.0.peg.4159 and 0000000.0.peg.950) | -
10-methyl-3-oxo-undecanoyl-ACPNADP+ oxidoreductase | 10-methyl-3-oxo-undecanoyl-ACP + H+ + NADPH <=> 10-methyl-3-hydroxy-undecanoyl-ACP + NADP+ | cytosol | 1.1.1.100 | 0000000.0.peg.2791 or 0000000.0.peg.4318 or 0000000.0.peg.785 | -
10-methyl-3-hydroxy-undecanoyl-ACP hydro-lyase | 10-methyl-3-hydroxy-undecanoyl-ACP => 10-methyl-trans-undec-2-enoyl-ACP + H2O | cytosol | 4.2.1.59 | 0000000.0.peg.283 | -
10-methyl-trans-undec-2-enoyl-ACPNAD+ oxidoreductase (A-specific) | 10-methyl-trans-undec-2-enoyl-ACP + H+ + NADH => 10-methyl-undecanoyl-ACP + NAD+ | cytosol | 1.3.1.9 | 0000000.0.peg.1576 | -
10-methyl-undecanoyl-ACPmalonyl-[acyl-carrier-protein] C-acyltransferase (decarboxylating) | 10-methyl-undecanoyl-ACP + H+ + Malonyl-[acyl-carrier protein] => 12-methyl-3-oxo-tridecanoyl-ACP + acyl carrier protein + CO2 | cytosol | 2.3.1.41 | (0000000.0.peg.1925 and 0000000.0.peg.950) or (0000000.0.peg.4159 and 0000000.0.peg.950) | -
12-methyl-3-oxo-tridecanoyl-ACPNADP+ oxidoreductase | 12-methyl-3-oxo-tridecanoyl-ACP + H+ + NADPH <=> 12-methyl-3-hydroxy-tridecanoyl-ACP + NADP+ | cytosol | 1.1.1.100 | 0000000.0.peg.2791 or 0000000.0.peg.4318 or 0000000.0.peg.785 | -
12-methyl-3-hydroxy-tridecanoyl-ACP hydro-lyase | 12-methyl-3-hydroxy-tridecanoyl-ACP => 12-methyl-trans-tridec-2-enoyl-ACP + H2O | cytosol | 4.2.1.59 | 0000000.0.peg.283 | -
12-methyl-trans-tridec-2-enoyl-ACPNAD+ oxidoreductase (A-specific) | 12-methyl-trans-tridec-2-enoyl-ACP + H+ + NADH => 12-methyl-tridecanoyl-ACP + NAD+ | cytosol | 1.3.1.9 | 0000000.0.peg.1576 | -
12-methyl-tridecanoyl-ACPmalonyl-[acyl-carrier-protein] C-acyltransferase (decarboxylating) | 12-methyl-tridecanoyl-ACP + H+ + Malonyl-[acyl-carrier protein] => 14-methyl-3-oxo-pentadecanoyl-ACP + acyl carrier protein + CO2 | cytosol | 2.3.1.41 | (0000000.0.peg.1925 and 0000000.0.peg.950) or (0000000.0.peg.4159 and 0000000.0.peg.950) | -
14-methyl-3-oxo-pentadecanoyl-ACPNADP+ oxidoreductase | 14-methyl-3-oxo-pentadecanoyl-ACP + H+ + NADPH <=> 14-methyl-3-hydroxy-pentadecanoyl-ACP + NADP+ | cytosol | 1.1.1.100 | 0000000.0.peg.2791 or 0000000.0.peg.4318 or 0000000.0.peg.785 | -
14-methyl-3-hydroxy-pentadecanoyl-ACP hydro-lyase | 14-methyl-3-hydroxy-pentadecanoyl-ACP => 14-methyl-trans-pentadec-2-enoyl-ACP + H2O | cytosol | 4.2.1.59 | 0000000.0.peg.283 | -
14-methyl-trans-pentadec-2-enoyl-ACPNAD+ oxidoreductase (A-specific) | 14-methyl-trans-pentadec-2-enoyl-ACP + H+ + NADH => 14-methyl-pentadecanoyl-ACP + NAD+ | cytosol | 1.3.1.9 | 0000000.0.peg.1576 | -
3-methylbutanoyl-ACPmalonyl-[acyl-carrier-protein] C-acyltransferase (decarboxylating) | 3-methylbutanoyl-ACP,isovaleryl-ACP + H+ + Malonyl-[acyl-carrier protein] => 5-methyl-3-oxo-hexanoyl-ACP + acyl carrier protein + CO2 | cytosol | 2.3.1.41 | (0000000.0.peg.1925 and 0000000.0.peg.950) or (0000000.0.peg.4159 and 0000000.0.peg.950) | -
5-methyl-3-oxo-hexanoyl-ACPNADP+ oxidoreductase | 5-methyl-3-oxo-hexanoyl-ACP + H+ + NADPH <=> 5-methyl-3-hydroxy-hexanoyl-ACP + NADP+ | cytosol | 1.1.1.100 | 0000000.0.peg.2791 or 0000000.0.peg.4318 or 0000000.0.peg.785 | -
5-methyl-3-hydroxy-hexanoyl-ACP hydro-lyase | 5-methyl-3-hydroxy-hexanoyl-ACP => 5-methyl-trans-hex-2-enoyl-ACP + H2O | cytosol | 4.2.1.59 | 0000000.0.peg.283 | -
5-methyl-trans-hex-2-enoyl-ACPNAD+ oxidoreductase (A-specific) | 5-methyl-trans-hex-2-enoyl-ACP + H+ + NADH => 5-methyl-hexanoyl-ACP + NAD+ | cytosol | 1.3.1.9 | 0000000.0.peg.1576 | -
5-methyl-hexanoyl-ACPmalonyl-[acyl-carrier-protein] C-acyltransferase (decarboxylating) | 5-methyl-hexanoyl-ACP + H+ + Malonyl-[acyl-carrier protein] => 7-methyl-3-oxo-octanoyl-ACP + acyl carrier protein + CO2 | cytosol | 2.3.1.41 | (0000000.0.peg.1925 and 0000000.0.peg.950) or (0000000.0.peg.4159 and 0000000.0.peg.950) | -
7-methyl-3-oxo-octanoyl-ACPNADP+ oxidoreductase | 7-methyl-3-oxo-octanoyl-ACP + H+ + NADPH <=> 7-methyl-3-hydroxy-octanoyl-ACP + NADP+ | cytosol | 1.1.1.100 | 0000000.0.peg.2791 or 0000000.0.peg.4318 or 0000000.0.peg.785 | -
7-methyl-3-hydroxy-octanoyl-ACP hydro-lyase | 7-methyl-3-hydroxy-octanoyl-ACP => 7-methyl-trans-oct-2-enoyl-ACP + H2O | cytosol | 4.2.1.59 | 0000000.0.peg.283 | -
7-methyl-trans-oct-2-enoyl-ACPNAD+ oxidoreductase (A-specific) | 7-methyl-trans-oct-2-enoyl-ACP + H+ + NADH => 7-methyl-octanoyl-ACP + NAD+ | cytosol | 1.3.1.9 | 0000000.0.peg.1576 | -
7-methyl-octanoyl-ACPmalonyl-[acyl-carrier-protein] C-acyltransferase (decarboxylating) | 7-methyl-octanoyl-ACP + H+ + Malonyl-[acyl-carrier protein] => 9-methyl-3-oxo-decanoyl-ACP + acyl carrier protein + CO2 | cytosol | 2.3.1.41 | (0000000.0.peg.1925 and 0000000.0.peg.950) or (0000000.0.peg.4159 and 0000000.0.peg.950) | -
9-methyl-3-oxo-decanoyl-ACPNADP+ oxidoreductase | 9-methyl-3-oxo-decanoyl-ACP + H+ + NADPH <=> 9-methyl-3-hydroxy-decanoyl-ACP + NADP+ | cytosol | 1.1.1.100 | 0000000.0.peg.2791 or 0000000.0.peg.4318 or 0000000.0.peg.785 | -
9-methyl-3-hydroxy-decanoyl-ACP hydro-lyase | 9-methyl-3-hydroxy-decanoyl-ACP => 9-methyl-trans-dec-2-enoyl-ACP + H2O | cytosol | 4.2.1.59 | 0000000.0.peg.283 | -
9-methyl-trans-dec-2-enoyl-ACPNAD+ oxidoreductase (A-specific) | 9-methyl-trans-dec-2-enoyl-ACP + H+ + NADH => 9-methyl-decanoyl-ACP + NAD+ | cytosol | 1.3.1.9 | 0000000.0.peg.1576 | -
9-methyl-decanoyl-ACPmalonyl-[acyl-carrier-protein] C-acyltransferase (decarboxylating) | 9-methyl-decanoyl-ACP + H+ + Malonyl-[acyl-carrier protein] => 11-methyl-3-oxo-dodecanoyl-ACP + acyl carrier protein + CO2 | cytosol | 2.3.1.41 | (0000000.0.peg.1925 and 0000000.0.peg.950) or (0000000.0.peg.4159 and 0000000.0.peg.950) | -
11-methyl-3-oxo-dodecanoyl-ACPNADP+ oxidoreductase | 11-methyl-3-oxo-dodecanoyl-ACP + H+ + NADPH <=> 11-methyl-3-hydroxy-dodecanoyl-ACP + NADP+ | cytosol | 1.1.1.100 | 0000000.0.peg.2791 or 0000000.0.peg.4318 or 0000000.0.peg.785 | -
11-methyl-3-hydroxy-dodecanoyl-ACP hydro-lyase | 11-methyl-3-hydroxy-dodecanoyl-ACP => 11-methyl-trans-dodec-2-enoyl-ACP + H2O | cytosol | 4.2.1.59 | 0000000.0.peg.283 | -
11-methyl-trans-dodec-2-enoyl-ACPNAD+ oxidoreductase (A-specific) | 11-methyl-trans-dodec-2-enoyl-ACP + H+ + NADH => 11-methyl-dodecanoyl-ACP + NAD+ | cytosol | 1.3.1.9 | 0000000.0.peg.1576 | -
11-methyl-dodecanoyl-ACPmalonyl-[acyl-carrier-protein] C-acyltransferase (decarboxylating) | 11-methyl-dodecanoyl-ACP + H+ + Malonyl-[acyl-carrier protein] => 13-methyl-3-oxo-tetra-decanoyl-ACP + acyl carrier protein + CO2 | cytosol | 2.3.1.41 | (0000000.0.peg.1925 and 0000000.0.peg.950) or (0000000.0.peg.4159 and 0000000.0.peg.950) | -
13-methyl-3-oxo-tetra-decanoyl-ACPNADP+ oxidoreductase | 13-methyl-3-oxo-tetra-decanoyl-ACP + H+ + NADPH <=> 13-methyl-3-hydroxy-tetra-decanoyl-ACP + NADP+ | cytosol | 1.1.1.100 | 0000000.0.peg.2791 or 0000000.0.peg.4318 or 0000000.0.peg.785 | -
13-methyl-3-hydroxy-tetra-decanoyl-ACP hydro-lyase | 13-methyl-3-hydroxy-tetra-decanoyl-ACP => 13-methyl-trans-tetra-dec-2-enoyl-ACP + H2O | cytosol | 4.2.1.59 | 0000000.0.peg.283 | -
13-methyl-trans-tetra-dec-2-enoyl-ACPNAD+ oxidoreductase (A-specific) | 13-methyl-trans-tetra-dec-2-enoyl-ACP + H+ + NADH => 13-methyl-tetra-decanoyl-ACP + NAD+ | cytosol | 1.3.1.9 | 0000000.0.peg.1576 | -
13-methyl-tetra-decanoyl-ACPmalonyl-[acyl-carrier-protein] C-acyltransferase (decarboxylating) | 13-methyl-tetra-decanoyl-ACP + H+ + Malonyl-[acyl-carrier protein] => 15-methyl-3-oxo-hexa-decanoyl-ACP + acyl carrier protein + CO2 | cytosol | 2.3.1.41 | (0000000.0.peg.1925 and 0000000.0.peg.950) or (0000000.0.peg.4159 and 0000000.0.peg.950) | -
15-methyl-3-oxo-hexa-decanoyl-ACPNADP+ oxidoreductase | 15-methyl-3-oxo-hexa-decanoyl-ACP + H+ + NADPH <=> 15-methyl-3-hydroxy-hexa-decanoyl-ACP + NADP+ | cytosol | 1.1.1.100 | 0000000.0.peg.2791 or 0000000.0.peg.4318 or 0000000.0.peg.785 | -
15-methyl-3-hydroxy-hexa-decanoyl-ACP hydro-lyase | 15-methyl-3-hydroxy-hexa-decanoyl-ACP => 15-methyl-trans-hexa-dec-2-enoyl-ACP + H2O | cytosol | 4.2.1.59 | 0000000.0.peg.283 | -
15-methyl-trans-hexa-dec-2-enoyl-ACPNAD+ oxidoreductase (A-specific) | 15-methyl-trans-hexa-dec-2-enoyl-ACP + H+ + NADH => 15-methyl-hexa-decanoyl-ACP + NAD+ | cytosol | 1.3.1.9 | 0000000.0.peg.1576 | -
4-methyl-3-oxo-hexanoyl-ACPmalonyl-[acyl-carrier-protein] C-acyltransferase (decarboxylating) | 2-methylbutanoyl-ACP,2-methylbutyryl-ACP + H+ + Malonyl-[acyl-carrier protein] => 4-methyl-3-oxo-hexanoyl-ACP + acyl carrier protein + CO2 | cytosol | 2.3.1.41 | (0000000.0.peg.1925 and 0000000.0.peg.950) or (0000000.0.peg.4159 and 0000000.0.peg.950) | -
4-methyl-3-oxo-hexanoyl-ACPNADP+ oxidoreductase | 4-methyl-3-oxo-hexanoyl-ACP + H+ + NADPH <=> 4-methyl-3-hydroxy-hexanoyl-ACP + NADP+ | cytosol | 1.1.1.100 | 0000000.0.peg.2791 or 0000000.0.peg.4318 or 0000000.0.peg.785 | -
4-methyl-3-hydroxy-hexanoyl-ACP hydro-lyase | 4-methyl-3-hydroxy-hexanoyl-ACP => 4-methyl-trans-hex-2-enoyl-ACP + H2O | cytosol | 4.2.1.59 | 0000000.0.peg.283 | -
4-methyl-trans-hex-2-enoyl-ACPNAD+ oxidoreductase (A-specific) | 4-methyl-trans-hex-2-enoyl-ACP + H+ + NADH => 4-methyl-hexanoyl-ACP + NAD+ | cytosol | 1.3.1.9 | 0000000.0.peg.1576 | -
4-methyl-hexanoyl-ACPmalonyl-[acyl-carrier-protein] C-acyltransferase (decarboxylating) | 4-methyl-hexanoyl-ACP + H+ + Malonyl-[acyl-carrier protein] => 6-methyl-3-oxo-octanoyl-ACP + acyl carrier protein + CO2 | cytosol | 2.3.1.41 | (0000000.0.peg.1925 and 0000000.0.peg.950) or (0000000.0.peg.4159 and 0000000.0.peg.950) | -
6-methyl-3-oxo-octanoyl-ACPNADP+ oxidoreductase | 6-methyl-3-oxo-octanoyl-ACP + H+ + NADPH <=> 6-methyl-3-hydroxy-octanoyl-ACP + NADP+ | cytosol | 1.1.1.100 | 0000000.0.peg.2791 or 0000000.0.peg.4318 or 0000000.0.peg.785 | -
6-methyl-3-hydroxy-octanoyl-ACP hydro-lyase | 6-methyl-3-hydroxy-octanoyl-ACP => 6-methyl-trans-oct-2-enoyl-ACP + H2O | cytosol | 4.2.1.59 | 0000000.0.peg.283 | -
6-methyl-trans-oct-2-enoyl-ACPNAD+ oxidoreductase (A-specific) | 6-methyl-trans-oct-2-enoyl-ACP + H+ + NADH => 6-methyl-octanoyl-ACP + NAD+ | cytosol | 1.3.1.9 | 0000000.0.peg.1576 | -
6-methyl-octanoyl-ACPmalonyl-[acyl-carrier-protein] C-acyltransferase (decarboxylating) | 6-methyl-octanoyl-ACP + H+ + Malonyl-[acyl-carrier protein] => 8-methyl-3-oxo-decanoyl-ACP + acyl carrier protein + CO2 | cytosol | 2.3.1.41 | (0000000.0.peg.1925 and 0000000.0.peg.950) or (0000000.0.peg.4159 and 0000000.0.peg.950) | -
8-methyl-3-oxo-decanoyl-ACPNADP+ oxidoreductase | 8-methyl-3-oxo-decanoyl-ACP + H+ + NADPH <=> 8-methyl-3-hydroxy-decanoyl-ACP + NADP+ | cytosol | 1.1.1.100 | 0000000.0.peg.2791 or 0000000.0.peg.4318 or 0000000.0.peg.785 | -
8-methyl-3-hydroxy-decanoyl-ACP hydro-lyase | 8-methyl-3-hydroxy-decanoyl-ACP => 8-methyl-trans-dec-2-enoyl-ACP + H2O | cytosol | 4.2.1.59 | 0000000.0.peg.283 | -
8-methyl-trans-dec-2-enoyl-ACPNAD+ oxidoreductase (A-specific) | 8-methyl-trans-dec-2-enoyl-ACP + H+ + NADH => 8-methyl-decanoyl-ACP + NAD+ | cytosol | 1.3.1.9 | 0000000.0.peg.1576 | -
8-methyl-decanoyl-ACPmalonyl-[acyl-carrier-protein] C-acyltransferase (decarboxylating) | 8-methyl-decanoyl-ACP + H+ + Malonyl-[acyl-carrier protein] => 10-methyl-3-oxo-dodecanoyl-ACP + acyl carrier protein + CO2 | cytosol | 2.3.1.41 | (0000000.0.peg.1925 and 0000000.0.peg.950) or (0000000.0.peg.4159 and 0000000.0.peg.950) | -
10-methyl-3-oxo-dodecanoyl-ACPNADP+ oxidoreductase | 10-methyl-3-oxo-dodecanoyl-ACP + H+ + NADPH <=> 10-methyl-3-hydroxy-dodecanoyl-ACP + NADP+ | cytosol | 1.1.1.100 | 0000000.0.peg.2791 or 0000000.0.peg.4318 or 0000000.0.peg.785 | -
10-methyl-3-hydroxy-dodecanoyl-ACP hydro-lyase | 10-methyl-3-hydroxy-dodecanoyl-ACP => 10-methyl-trans-dodec-2-enoyl-ACP + H2O | cytosol | 4.2.1.59 | 0000000.0.peg.283 | -
10-methyl-trans-dodec-2-enoyl-ACPNAD+ oxidoreductase (A-specific) | 10-methyl-trans-dodec-2-enoyl-ACP + H+ + NADH => 10-methyl-dodecanoyl-ACP + NAD+ | cytosol | 1.3.1.9 | 0000000.0.peg.1576 | -
10-methyl-dodecanoyl-ACPmalonyl-[acyl-carrier-protein] C-acyltransferase (decarboxylating) | 10-methyl-dodecanoyl-ACP + H+ + Malonyl-[acyl-carrier protein] => 12-methyl-3-oxo-tetra-decanoyl-ACP + acyl carrier protein + CO2 | cytosol | 2.3.1.41 | (0000000.0.peg.1925 and 0000000.0.peg.950) or (0000000.0.peg.4159 and 0000000.0.peg.950) | -
12-methyl-3-oxo-tetra-decanoyl-ACPNADP+ oxidoreductase | 12-methyl-3-oxo-tetra-decanoyl-ACP + H+ + NADPH <=> 12-methyl-3-hydroxy-tetra-decanoyl-ACP + NADP+ | cytosol | 1.1.1.100 | 0000000.0.peg.2791 or 0000000.0.peg.4318 or 0000000.0.peg.785 | -
12-methyl-3-hydroxy-tetra-decanoyl-ACP hydro-lyase | 12-methyl-3-hydroxy-tetra-decanoyl-ACP => 12-methyl-trans-tetra-dec-2-enoyl-ACP + H2O | cytosol | 4.2.1.59 | 0000000.0.peg.283 | -
12-methyl-trans-tetra-dec-2-enoyl-ACPNAD+ oxidoreductase (A-specific) | 12-methyl-trans-tetra-dec-2-enoyl-ACP + H+ + NADH => 12-methyl-tetra-decanoyl-ACP + NAD+ | cytosol | 1.3.1.9 | 0000000.0.peg.1576 | -
12-methyl-tetra-decanoyl-ACPmalonyl-[acyl-carrier-protein] C-acyltransferase (decarboxylating) | 12-methyl-tetra-decanoyl-ACP + H+ + Malonyl-[acyl-carrier protein] => 14-methyl-3-oxo-hexa-decanoyl-ACP + acyl carrier protein + CO2 | cytosol | 2.3.1.41 | (0000000.0.peg.1925 and 0000000.0.peg.950) or (0000000.0.peg.4159 and 0000000.0.peg.950) | -
14-methyl-3-oxo-hexa-decanoyl-ACPNADP+ oxidoreductase | 14-methyl-3-oxo-hexa-decanoyl-ACP + H+ + NADPH <=> 14-methyl-3-hydroxy-hexa-decanoyl-ACP + NADP+ | cytosol | 1.1.1.100 | 0000000.0.peg.2791 or 0000000.0.peg.4318 or 0000000.0.peg.785 | -
14-methyl-3-hydroxy-hexa-decanoyl-ACP hydro-lyase | 14-methyl-3-hydroxy-hexa-decanoyl-ACP => 14-methyl-trans-hexa-dec-2-enoyl-ACP + H2O | cytosol | 4.2.1.59 | 0000000.0.peg.283 | -
14-methyl-trans-hexa-dec-2-enoyl-ACPNAD+ oxidoreductase (A-specific) | 14-methyl-trans-hexa-dec-2-enoyl-ACP + H+ + NADH => 14-methyl-hexa-decanoyl-ACP + NAD+ | cytosol | 1.3.1.9 | 0000000.0.peg.1576 | -
fatty-acid--CoA ligase (ANTEISO15) | ATP + CoA + Fatty acid (Anteiso-C15:0) <=> fa4coa,Anteiso-C15:0 CoA Anteisopentadecanoyl-CoA + AMP + Diphosphate | cytosol | 6.2.1.3 | (0000000.0.peg.2345 and 0000000.0.peg.2346) or 0000000.0.peg.3168 or (0000000.0.peg.3338 and 0000000.0.peg.3684) or 0000000.0.peg.786 or 0000000.0.peg.806 | -
fatty-acid--CoA ligase (ANTEISO17) | ATP + CoA + Fatty acid (Anteiso-C17:0) <=> fa12coa,Anteiso-C17:0 CoA Anteisoheptadecanoyl-CoA + AMP + Diphosphate | cytosol | 6.2.1.3 | (0000000.0.peg.2345 and 0000000.0.peg.2346) or 0000000.0.peg.3168 or (0000000.0.peg.3338 and 0000000.0.peg.3684) or 0000000.0.peg.786 or 0000000.0.peg.806 | -
fatty-acid--CoA ligase (ISO14) | ATP + CoA + Fatty acid (Iso-C14:0) <=> AMP + fa1coa,Iso-C14:0 CoA Isotetradecanoyl-CoA + Diphosphate | cytosol | 6.2.1.3 | (0000000.0.peg.2345 and 0000000.0.peg.2346) or 0000000.0.peg.3168 or (0000000.0.peg.3338 and 0000000.0.peg.3684) or 0000000.0.peg.786 or 0000000.0.peg.806 | -
fatty-acid--CoA ligase (ISO15) | ATP + CoA + Fatty acid (Iso-C15:0) <=> AMP + fa3coa,Iso-C15:0 CoA Isopentadecanoyl-CoA + Diphosphate | cytosol | 6.2.1.3 | (0000000.0.peg.2345 and 0000000.0.peg.2346) or 0000000.0.peg.3168 or (0000000.0.peg.3338 and 0000000.0.peg.3684) or 0000000.0.peg.786 or 0000000.0.peg.806 | -
fatty-acid--CoA ligase (ISO16) | ATP + CoA + Fatty acid (iso-C16:0) <=> AMP + fa6coa,Iso-C16:0 CoA Isohexadecanoyl-CoA + Diphosphate | cytosol | 6.2.1.3 | (0000000.0.peg.2345 and 0000000.0.peg.2346) or 0000000.0.peg.3168 or (0000000.0.peg.3338 and 0000000.0.peg.3684) or 0000000.0.peg.786 or 0000000.0.peg.806 | -
fatty-acid--CoA ligase (ISO17) | ATP + CoA + Fatty acid (Iso-C17:0) <=> AMP + fa11coa, Iso-C17:0 CoA Isoheptadecanoyl-CoA + Diphosphate | cytosol | 6.2.1.3 | (0000000.0.peg.2345 and 0000000.0.peg.2346) or 0000000.0.peg.3168 or (0000000.0.peg.3338 and 0000000.0.peg.3684) or 0000000.0.peg.786 or 0000000.0.peg.806 | -
3-hydroxy-palmetoyl-ACP synthesis | 2 H+ + Malonyl-[acyl-carrier protein] + Myristoyl-ACP (n-C14:0ACP) + NADPH => R-3-hydroxypalmitoyl-[acyl-carrier protein] + acyl carrier protein + CO2 + NADP+ | cytosol | 2.3.1.41 | - | -

Subsystem: Fatty acid synthesis